AGORA2 Lachnoanaerobaculum saburreum DNF00896: NAD metabolism
Organism: Lachnoanaerobaculum saburreum DNF00896
12 reactions and 10 genes.
Reactions are grouped by the subsystem they have in other AGORA2 strains.

1. NAD Kinase (NADK), EC 2.7.1.23
   ATP + Nicotinamide adenine dinucleotide => ADP + proton + Nicotinamide adenine dinucleotide phosphate  (cytoplasm)
   Genes: HMPREF1866_RS03645

2. NAD kinase (dTTP) (NADK2), EC 2.7.1.23
   dTTP + Nicotinamide adenine dinucleotide => dTDP + proton + Nicotinamide adenine dinucleotide phosphate  (cytoplasm)
   Genes: HMPREF1866_RS03645

3. NADH peroxidase (NPR)
   Hydrogen peroxide + proton + Nicotinamide adenine dinucleotide - reduced => 2 Water + Nicotinamide adenine dinucleotide  (cytoplasm)
   Genes: HMPREF1866_RS07935

4. Purine-Nucleoside Phosphorylase (PNP), EC 2.4.2.-, 2.4.2.1
   hydrogenphosphate + N-Ribosylnicotinamide <=> proton + Nicotinamide + alpha-D-Ribose 1-phosphate  (cytoplasm)
   Genes: HMPREF1866_RS09025 or HMPREF1866_RS09975

5. nicotinamidase (NNAM), EC 3.5.1.19
   Water + Nicotinamide => Nicotinate + Ammonium  (cytoplasm)
   Genes: HMPREF1866_RS03490

6. NAPRTase (NAPRT), EC 2.4.2.11
   proton + Nicotinate + 5-Phospho-alpha-D-ribose 1-diphosphate => Nicotinate D-ribonucleotide + Diphosphate  (cytoplasm)
   Genes: HMPREF1866_RS02825

7. Nicotinate-Nucleotide Adenylyltransferase (NNATr), EC 2.7.7.1, 2.7.7.18
   ATP + proton + Nicotinate D-ribonucleotide => Deamino-NAD+ + Diphosphate  (cytoplasm)
   Genes: HMPREF1866_RS07010

8. NAD synthase (nh3) (NADS1), EC 6.3.1.5, 6.3.5.1
   ATP + Deamino-NAD+ + Ammonium => AMP + proton + Nicotinamide adenine dinucleotide + Diphosphate  (cytoplasm)
   Genes: HMPREF1866_RS02625

9. NAD Synthase (Glutamine-Hydrolysing) (NADS2), EC 6.3.5.1
   ATP + Deamino-NAD+ + L-glutamine + Water => AMP + L-glutamate + proton + Nicotinamide adenine dinucleotide + Diphosphate  (cytoplasm)
   Genes: HMPREF1866_RS02625

10. Nicotinate-nucleotide dimethylbenzimidazole phosphoribosyltransferase (NNDMBRT), EC 2.4.2.21
   5,6-Dimethylbenzimidazole + Nicotinate D-ribonucleotide => N1-(5-Phospho-alpha-D-ribosyl)-5,6-dimethylbenzimidazole + proton + Nicotinate  (cytoplasm)
   Genes: HMPREF1866_RS08180

11. nucleotide phosphatase (NP1_r), EC 2.4.2.1
   proton + Nicotinate + alpha-D-Ribose 1-phosphate <=> Nicotinate D-ribonucleoside + hydrogenphosphate  (cytoplasm)
   Genes: HMPREF1866_RS09025 or HMPREF1866_RS09975

12. Nicotinate D-Ribonucleotide Phosphohydrolase (NT5C), EC 3.1.3.-, 3.1.3.5
   Water + Nicotinate D-ribonucleotide => Nicotinate D-ribonucleoside + hydrogenphosphate  (cytoplasm)
   Genes: HMPREF1866_RS02765

Genes: HMPREF1866_RS03645, HMPREF1866_RS02625, HMPREF1866_RS02825, HMPREF1866_RS03490, HMPREF1866_RS07010, HMPREF1866_RS08180, HMPREF1866_RS09025, HMPREF1866_RS09975, HMPREF1866_RS07935, HMPREF1866_RS02765